One subsystem of Gut microbiome atlas model msp_0343, a genome-scale metabolic model of [Clostridium] sp. CAG:413 (metagenomic species pangenome msp_0343): 6 reactions.
The model file names no subsystems; reactions are grouped by the subsystem or pathway that their identifiers have in BiGG, VMH, KEGG or MetaCyc, so a group may be only a fragment of its pathway.

1. rxn07573, EC 1.1.1.-
   NADPH + H+ + 3-Oxostearoyl-CoA -> NADP + 3-Hydroxystearoyl-CoA  (cytosol)

2. fatty-acid-CoA thioesterase (octadecanoate), EC 3.1.2.2
   H2O + strcoa -> CoA + H+ + ocdca  (cytosol)

3. Oleoyl-CoA hydrolase, EC 3.1.2.2
   H2O + Oleoyl-CoA -> CoA + H+ + Oleate  (cytosol)

4. Linoleoyl-CoA hydrolase, EC 3.1.2.2
   H2O + Linoleoyl-CoA -> CoA + H+ + Linoleate  (cytosol)

5. rxn11713, EC 3.1.2.2
   H2O + alpha-Linolenoyl-CoA -> CoA + H+ + Linolenate  (cytosol)

6. rxn11716, EC 3.1.2.2
   H2O + gamma-Linolenoyl-CoA -> CoA + H+ + Gamolenic acid  (cytosol)

Subsystem: Biosynthesis of unsaturated fatty acids